A KEGG organism pathway
Organism: Agrococcus sp. Marseille-Q4369 (Prokaryotes > Bacteria > Actinomycetota > Agrococcus)
The steps and any description are KEGG's general ones. This genome's genes are matched to them by orthology.

Reaction sequence 1 (genes listed for only part of it):
1. Palmitoyl-CoA => trans-Hexadec-2-enoyl-CoA. Palmitoyl-CoA + FAD <=> trans-Hexadec-2-enoyl-CoA + FADH2 (R01279, EC 1.3.3.6, 1.3.8.8). Catalysed by acyl-CoA oxidase: JSQ78_07615; long-chain-acyl-CoA dehydrogenase: JSQ78_07830.
2. trans-Hexadec-2-enoyl-CoA <=> (S)-3-Hydroxyhexadecanoyl-CoA. (S)-3-Hydroxyhexadecanoyl-CoA <=> trans-Hexadec-2-enoyl-CoA + H2O (R04738, EC 4.2.1.17). Catalysed by enoyl-CoA hydratase: JSQ78_07810.
3. (S)-3-Hydroxyhexadecanoyl-CoA <=> 3-Oxopalmitoyl-CoA. Reaction R04737. No gene is listed for this step.
4. 3-Oxopalmitoyl-CoA <=> Tetradecanoyl-CoA + Acetyl-CoA. Tetradecanoyl-CoA + Acetyl-CoA <=> CoA + 3-Oxopalmitoyl-CoA (R03991, EC 2.3.1.16). Catalysed by acetyl-CoA acyltransferase: JSQ78_01935, JSQ78_07835.
5. Tetradecanoyl-CoA => trans-Tetradec-2-enoyl-CoA. Tetradecanoyl-CoA + FAD <=> trans-Tetradec-2-enoyl-CoA + FADH2 (R03990, EC 1.3.3.6, 1.3.8.8). Catalysed by acyl-CoA oxidase: JSQ78_07615; long-chain-acyl-CoA dehydrogenase: JSQ78_07830.
6. trans-Tetradec-2-enoyl-CoA <=> (S)-3-Hydroxytetradecanoyl-CoA. (S)-3-Hydroxytetradecanoyl-CoA <=> trans-Tetradec-2-enoyl-CoA + H2O (R04740, EC 4.2.1.17). Catalysed by enoyl-CoA hydratase: JSQ78_07810.
7. (S)-3-Hydroxytetradecanoyl-CoA <=> 3-Oxotetradecanoyl-CoA. Reaction R04739. No gene is listed for this step.
8. 3-Oxotetradecanoyl-CoA <=> Lauroyl-CoA + Acetyl-CoA. Lauroyl-CoA + Acetyl-CoA <=> CoA + 3-Oxotetradecanoyl-CoA (R03858, EC 2.3.1.16). Catalysed by acetyl-CoA acyltransferase: JSQ78_01935, JSQ78_07835.
9. Lauroyl-CoA => 2-trans-Dodecenoyl-CoA. Lauroyl-CoA + FAD <=> 2-trans-Dodecenoyl-CoA + FADH2 (R03857, EC 1.3.3.6, 1.3.8.8). Catalysed by acyl-CoA oxidase: JSQ78_07615; long-chain-acyl-CoA dehydrogenase: JSQ78_07830.
10. 2-trans-Dodecenoyl-CoA <=> (S)-3-Hydroxydodecanoyl-CoA. (S)-3-Hydroxydodecanoyl-CoA <=> 2-trans-Dodecenoyl-CoA + H2O (R04170, EC 4.2.1.17). Catalysed by enoyl-CoA hydratase: JSQ78_07810.
11. (S)-3-Hydroxydodecanoyl-CoA <=> 3-Oxododecanoyl-CoA. Reaction R04741. No gene is listed for this step.
12. 3-Oxododecanoyl-CoA <=> Decanoyl-CoA + Acetyl-CoA. Decanoyl-CoA + Acetyl-CoA <=> CoA + 3-Oxododecanoyl-CoA (R04742, EC 2.3.1.16). Catalysed by acetyl-CoA acyltransferase: JSQ78_01935, JSQ78_07835.
13. Decanoyl-CoA => trans-Dec-2-enoyl-CoA. Decanoyl-CoA + FAD <=> trans-Dec-2-enoyl-CoA + FADH2 (R04754, EC 1.3.3.6, 1.3.8.8). Catalysed by acyl-CoA oxidase: JSQ78_07615; long-chain-acyl-CoA dehydrogenase: JSQ78_07830.
14. trans-Dec-2-enoyl-CoA <=> (S)-Hydroxydecanoyl-CoA. (S)-Hydroxydecanoyl-CoA <=> trans-Dec-2-enoyl-CoA + H2O (R04744, EC 4.2.1.17). Catalysed by enoyl-CoA hydratase: JSQ78_07810.
15. (S)-Hydroxydecanoyl-CoA <=> 3-Oxodecanoyl-CoA. Reaction R04743. No gene is listed for this step.
16. 3-Oxodecanoyl-CoA <=> Octanoyl-CoA + Acetyl-CoA. Octanoyl-CoA + Acetyl-CoA <=> CoA + 3-Oxodecanoyl-CoA (R03778, EC 2.3.1.16). Catalysed by acetyl-CoA acyltransferase: JSQ78_01935, JSQ78_07835.
17. Octanoyl-CoA => trans-Oct-2-enoyl-CoA. Octanoyl-CoA + FAD <=> trans-Oct-2-enoyl-CoA + FADH2 (R03777, EC 1.3.3.6, 1.3.8.8). Catalysed by acyl-CoA oxidase: JSQ78_07615; long-chain-acyl-CoA dehydrogenase: JSQ78_07830.
18. trans-Oct-2-enoyl-CoA <=> (S)-3-Hydroxyoctanoyl-CoA. (S)-3-Hydroxyoctanoyl-CoA <=> trans-Oct-2-enoyl-CoA + H2O (R04746, EC 4.2.1.17). Catalysed by enoyl-CoA hydratase: JSQ78_07810.
19. (S)-3-Hydroxyoctanoyl-CoA <=> 3-Oxooctanoyl-CoA. Reaction R04745. No gene is listed for this step.
20. 3-Oxooctanoyl-CoA <=> Hexanoyl-CoA + Acetyl-CoA. Hexanoyl-CoA + Acetyl-CoA <=> CoA + 3-Oxooctanoyl-CoA (R04747, EC 2.3.1.16). Catalysed by acetyl-CoA acyltransferase: JSQ78_01935, JSQ78_07835.
21. Hexanoyl-CoA => trans-Hex-2-enoyl-CoA. Hexanoyl-CoA + FAD <=> trans-Hex-2-enoyl-CoA + FADH2 (R04751, EC 1.3.3.6, 1.3.8.8). Catalysed by acyl-CoA oxidase: JSQ78_07615; long-chain-acyl-CoA dehydrogenase: JSQ78_07830.
22. trans-Hex-2-enoyl-CoA <=> (S)-Hydroxyhexanoyl-CoA. (S)-Hydroxyhexanoyl-CoA <=> trans-Hex-2-enoyl-CoA + H2O (R04749, EC 4.2.1.17). Catalysed by enoyl-CoA hydratase: JSQ78_07810.
23. (S)-Hydroxyhexanoyl-CoA <=> 3-Oxohexanoyl-CoA. Reaction R04748. No gene is listed for this step.
24. 3-Oxohexanoyl-CoA <=> Butanoyl-CoA + Acetyl-CoA. Acetyl-CoA + Butanoyl-CoA <=> CoA + 3-Oxohexanoyl-CoA (R01177, EC 2.3.1.16, 2.3.1.9). Catalysed by acetyl-CoA C-acetyltransferase: JSQ78_03950; acetyl-CoA acyltransferase: JSQ78_01935, JSQ78_07835.
25. Butanoyl-CoA => Crotonoyl-CoA. Butanoyl-CoA + FAD <=> FADH2 + Crotonoyl-CoA (R01175, EC 1.3.3.6). Catalysed by acyl-CoA oxidase: JSQ78_07615.
26. Crotonoyl-CoA <=> (S)-3-Hydroxybutanoyl-CoA. (S)-3-Hydroxybutanoyl-CoA <=> Crotonoyl-CoA + H2O (R03026, EC 4.2.1.17). Catalysed by enoyl-CoA hydratase: JSQ78_07810.
27. (S)-3-Hydroxybutanoyl-CoA <=> Acetoacetyl-CoA. Reaction R01975. No gene is listed for this step.
28. Acetoacetyl-CoA <=> Acetyl-CoA. 2 Acetyl-CoA <=> CoA + Acetoacetyl-CoA (R00238, EC 2.3.1.16, 2.3.1.9). Catalysed by acetyl-CoA C-acetyltransferase: JSQ78_03950; acetyl-CoA acyltransferase: JSQ78_01935, JSQ78_07835.

Further reactions:
  Hexadecanoic acid <=> Palmitoyl-CoA. ATP + Hexadecanoic acid + CoA <=> AMP + Palmitoyl-CoA + Diphosphate (R01280, EC 6.2.1.3). Catalysed by long-chain-fatty-acid---CoA ligase: JSQ78_03885, JSQ78_12900.
  Glutaryl-CoA => Crotonoyl-CoA. Glutaryl-CoA + FAD <=> FADH2 + Crotonoyl-CoA + CO2 (R02487, EC 1.3.8.6). Catalysed by glutaryl-CoA dehydrogenase: JSQ78_09840, JSQ78_12365.
  Primary alcohol <=> Aldehyde. Primary alcohol + NAD+ <=> Aldehyde + NADH + H+ (R00623, EC 1.1.1.1). Catalysed by alcohol dehydrogenase, propanol-preferring: JSQ78_03190.
  Aldehyde <=> Fatty acid. Aldehyde + NAD+ + H2O <=> Fatty acid + NADH + H+ (R00631, EC 1.2.1.3). Catalysed by aldehyde dehydrogenase (NAD+): JSQ78_00845, JSQ78_04615, JSQ78_08220.

Name of this pathway: Fatty acid degradation - Agrococcus sp. Marseille-Q4369
KEGG pathway agro00071
Class: Metabolism > Lipid metabolism

Modules complete in this genome:
  beta-Oxidation, acyl-CoA synthesis (M00086)
